AGORA2 Escherichia coli MS 119 7: Butanoate metabolism
Organism: Escherichia coli MS 119 7
8 reactions and 7 genes.

reaction | equation | compartment | EC | gene rule | PMID
(S)-3-Hydroxybutanoyl-coa[c] 3-epimerase | (S)-3-hydroxybutanoyl-CoA(4-) <=> (R)-3-hydroxybutanoyl-CoA(4-) | cytosol | 5.1.2.3 | (HMPREF9346_RS09075 or HMPREF9346_RS14245) or (HMPREF9346_RS09075 or HMPREF9346_RS14245) | -
Acetyl-CoA:acetoacetyl-CoA transferase, reversible | Acetoacetyl-CoA + Acetate <=> Acetoacetate + Acetyl-CoA | cytosol | 2.8.3.8 | HMPREF9346_RS17650 and HMPREF9346_RS17650 | -
(R)-3-Hydroxybutanoate:NAD+ oxidoreductase | (R)-3-hydroxybutyrate + NAD+ <=> Acetoacetate + H+ + NADH | cytosol | 1.1.1.30 | HMPREF9346_RS21755 | -
Acetyl-CoA:butyrate-CoA transferase, reversible | Acetate + Butanoyl-CoA <=> Acetyl-CoA + Butyrate | cytosol | 2.8.3.8 | HMPREF9346_RS17650 and HMPREF9346_RS17650 | -
glutaryl-CoA dehydrogenase | FAD + glutaryl-CoA(5-) + H+ => crotonoyl-CoA(4-) + CO2 + FADH2 | cytosol | 1.3.8.6 | - | -
acyl-CoA dehydrogenase (butanoyl-CoA) | crotonoyl-CoA(4-) + H+ + NADH <=> Butanoyl-CoA + NAD+ | cytosol | 1.3.8.1 | HMPREF9346_RS08830 | -
malate decarboxylating oxidoreductase (decarboxylating) | D-Malate + NAD+ => CO2 + NADH + Pyruvate | cytosol | 1.1.1.83 | HMPREF9346_RS10090 and HMPREF9346_RS10090 | -
succinate-semialdehyde dehydrogenase (NAD), reversible | H2O + NAD+ + Succinic semialdehyde <=> 2 H+ + NADH + Succinate | cytosol | 1.2.1.16, 1.2.1.24 | HMPREF9346_RS08485 | -